Zymomonas_mobilis_subsp__mobilis_ATCC_10988_SEED_model (sandialabs/RetSynth): Glycerophospholipid metabolism
Organism: Zymomonas mobilis
4 reactions and 2 genes.
The model file names no subsystems; reactions are grouped by the subsystem or pathway that their identifiers have in BiGG, VMH, KEGG or MetaCyc, so a group may be only a fragment of its pathway.

1. sn-Glycero-3-phosphoethanolamine glycerophosphohydrolase, EC 3.1.4.2
   H2O + Glycerophosphoethanolamine => Aminoethanol + Glycerol-3-phosphate  (cytosol_0)
   Genes: kb|g.2283.peg.1209

2. sn-Glycerol-3-phosphate:NADP+ 2-oxidoreductase, EC 1.1.1.261
   NADP + Glycerol-3-phosphate <=> H+ + Glycerone-phosphate + NADPH  (cytosol_0)
   Genes: kb|g.2283.peg.358

3. sn-Glycerol-3-phosphate:NAD+ 2-oxidoreductase, EC 1.1.1.8
   Glycerol-3-phosphate + NAD <=> H+ + NADH + Glycerone-phosphate  (cytosol_0)
   Genes: kb|g.2283.peg.358

4. sn-Glycero-3-phosphocholine glycerophosphohydrolase, EC 3.1.4.2
   Glycerophosphocholine + H2O => Glycerol-3-phosphate + Choline  (cytosol_0)
   Genes: kb|g.2283.peg.1209

Genes: kb|g.2283.peg.1209, kb|g.2283.peg.358